KBase model GCF_000195755.1: Glycolysis / Gluconeogenesis
Organism: Nitratidesulfovibrio vulgaris str. Hildenborough
17 reactions and 28 genes.
The model file names no subsystems; reactions are grouped by the subsystem or pathway that their identifiers have in BiGG, VMH, KEGG or MetaCyc, so a group may be only a fragment of its pathway.

reaction | equation | compartment | EC | gene rule | PMID
rxn00172_c0: Acetate:CoA ligase (ADP-forming) | ATP + CoA + Acetate <=> ADP + Phosphate + Acetyl-CoA | cytosol | 6.2.1.13 | DVU0373 and DVU0585 | -
rxn00175_c0: Acetate:CoA ligase (AMP-forming) | ATP + CoA + Acetate <=> PPi + AMP + Acetyl-CoA + H+ | cytosol | 6.2.1.1 | DVU0748 and DVU2250 and DVU2969 | -
rxn00781_c0: D-Glyceraldehyde-3-phosphate:NAD+ oxidoreductase(phosphorylating) | NAD + Phosphate + Glyceraldehyde3-phosphate <=> NADH + H+ + 1,3-Bisphospho-D-glycerate | cytosol | 1.2.1.12, 1.2.1.59 | DVU0565 and DVU2144 | -
rxn01100_c0: ATP:3-phospho-D-glycerate 1-phosphotransferase | ATP + 3-Phosphoglycerate <=> ADP + 1,3-Bisphospho-D-glycerate | cytosol | 2.7.2.3 | DVU2529 | -
rxn01103_c0: 3-Phospho-D-glyceroyl phosphate phosphohydrolase | H2O + 1,3-Bisphospho-D-glycerate => Phosphate + H+ + 3-Phosphoglycerate | cytosol | 3.6.1.7 | DVU1192 | -
rxn01106_c0: 2-Phospho-D-glycerate 2,3-phosphomutase | 2-Phospho-D-glycerate <=> 3-Phosphoglycerate | cytosol | 5.4.2.1, 5.4.2.11, 5.4.2.12 | DVU2935 or DVU1619 or DVU0889 | -
rxn00499_c0: (S)-Lactate:NAD+ oxidoreductase | NAD + L-Lactate <=> NADH + Pyruvate + H+ | cytosol | 1.1.1.27 | DVU0600 | -
rxn00148_c0: ATP:pyruvate 2-O-phosphotransferase | ATP + Pyruvate <=> ADP + Phosphoenolpyruvate + H+ | cytosol | 2.7.1.40 | DVU2514 | -
rxn00459_c0: 2-phospho-D-glycerate hydro-lyase (phosphoenolpyruvate-forming) | 2-Phospho-D-glycerate <=> H2O + Phosphoenolpyruvate | cytosol | 4.2.1.11 | DVU0322 | -
rxn00011_c0: pyruvate:thiamin diphosphate acetaldehydetransferase (decarboxylating) | Pyruvate + TPP + H+ => CO2 + 2-Hydroxyethyl-ThPP | cytosol | 1.2.4.1, 2.2.1.6, 4.1.1.1 | DVU0626 and DVU1376 and DVU0361 and DVU1377 and DVU0360 | -
rxn00747_c0: D-glyceraldehyde-3-phosphate aldose-ketose-isomerase | Glyceraldehyde3-phosphate <=> Glycerone-phosphate | cytosol | 5.3.1.1 | DVU1677 | -
rxn08615_c0: glycogen synthase (ADPGlc) | ADPglucose + glycogen(n-1) <=> ADP + Glycogen | cytosol | 2.4.1.21 | DVU2244 | -
rxn01169_c0: ATP:beta-D-glucose 6-phosphotransferase | ATP + beta-D-Glucose <=> ADP + H+ + beta-D-Glucose 6-phosphate | cytosol | 2.7.1.1, 2.7.1.2 | DVU1035 | -
rxn02380_c0: beta-D-Glucose 6-phosphate ketol-isomerase | beta-D-Glucose 6-phosphate <=> D-fructose-6-phosphate | cytosol | 5.3.1.9 | DVU3222 | -
rxn01977_c0: alpha-D-Glucose 6-phosphate ketol-isomerase | D-glucose-6-phosphate <=> beta-D-Glucose 6-phosphate | cytosol | 5.1.3.15, 5.3.1.9 | DVU3222 | -
rxn00543_c0: Ethanol:NAD+ oxidoreductase | NAD + Ethanol <=> NADH + H+ + Acetaldehyde | cytosol | 1.1.1.1, 1.1.1.71 | DVU2405 and DVU2885 and DVU2396 | -
rxn00704_c0: alpha-D-Glucose 1-phosphate 1,6-phosphomutase | Glucose-1-phosphate <=> D-glucose-6-phosphate | cytosol | 5.4.2.2, 5.4.2.5 | DVU1428 | -